bin20.fa_assembly.RAST.mdl (vicru93/Community-scale-metabolic-modelling-in-AD): Vitamins & Cofactor Biosynthesis
Organism: an organism or community that the file does not name
3 reactions.
The model file names no subsystems; reactions are grouped by the subsystem or pathway that their identifiers have in BiGG, VMH, KEGG or MetaCyc, so a group may be only a fragment of its pathway.

1. 7,8-didemethyl-8-hydroxy-5-deazariboflavin synthetase (rxn10499_c0)
   H2O + 2 NADP + p-hydroxyphenylpyruvate + 4--1-D-Ribitylamino-5-aminouracil => 2 NADPH + NH3 + 2 H+ + Oxalate + 7,8-didemethyl-8-hydroxy-5-deazariboflavin  (cytosol)

2. 2-phospho-L-lactate synthase (rxn10420_c0)
   GTP + L-Lactate => GDP + H+ + 2-phospho-L-lactate  (cytosol)

3. LPPG synthetase (rxn10567_c0)
   2-phospho-L-lactate + GTP => PPi + lactyl-(2)-diphospho-(5')-guanosine  (cytosol)